AGORA2 Campylobacter jejuni subsp jejuni H22082: Glycine, serine, alanine, and threonine metabolism
Organism: Campylobacter jejuni subsp jejuni H22082
15 reactions and 18 genes.

reaction | equation | compartment | EC | gene rule | PMID
ALSAR: O3-Acetyl-L-serine acetate-lyase (adding 3,4-dihydroxypyridin-1-yl) | 3,4-Dihydroxypyridine + O-Acetyl-L-serine ⇌ 3-(3,4-Dihydroxypyridin-1-yl)-L-alanine + Acetate + 2 H+ | cytosol | - | CJJH22082_RS0102945 or WP_002871708.1 or WP_002906504.1 | -
ASPKi: aspartate kinase, irreversible | L-aspartate + ATP → 4-Phospho-L-aspartate + ADP | cytosol | - | 885274.3.1613.peg | -
ASAD: aspartate-semialdehyde dehydrogenase | L-Aspartate 4-semialdehyde + NADP+ + phosphate ⇌ 4-Phospho-L-aspartate + H+ + NADPH | cytosol | 1.2.1.11 | 885274.3.1160_2.peg | -
CHOLD: choline dehydrogenase | Choline + NAD+ → betaine aldehyde + H+ + NADH | cytosol | 1.1.1.-, 1.1.1.1 | WP_002864264.1 | -
GCCb: glycine cleavage complex | S-Aminomethyldihydrolipoylprotein + 5,6,7,8-Tetrahydrofolate → Dihydrolipolprotein + 5,10-Methylenetetrahydrofolate + Ammonium | cytosol | 2.1.2.10 | WP_002851620.1 or CJJH22082_RS0106890 | -
GHMT2r: Glycine Hydroxymethyltransferase, Reversible | L-serine + 5,6,7,8-Tetrahydrofolate ⇌ Glycine + H2O + 5,10-Methylenetetrahydrofolate | cytosol | 2.1.2.1 | 885274.3.29.peg | -
HSDx: homoserine dehydrogenase (NADH) | L-homoserine + NAD+ ⇌ L-Aspartate 4-semialdehyde + H+ + NADH | cytosol | 1.1.1.3 | 885274.3.1385.peg | -
HSDy: homoserine dehydrogenase (NADPH) | L-homoserine + NADP+ ⇌ L-Aspartate 4-semialdehyde + H+ + NADPH | cytosol | 1.1.1.3 | 885274.3.1385.peg | -
HSK: homoserine kinase | ATP + L-homoserine → ADP + H+ + O-phosphonato-L-homoserine(2-) | cytosol | 2.7.1.39 | 885274.3.476_6.peg | -
THRS: Threonine Synthase | H2O + O-phosphonato-L-homoserine(2-) → phosphate + L-threonine | cytosol | 4.2.3.1 | 885274.3.1550.peg | -
THRD_L: L-Threonine Deaminase | L-threonine → 2-Oxobutanoate + Ammonium | cytosol | 4.3.1.19 | 885274.3.977_1.peg | -
OCSERAL: O-carbamoyl-L-serine ammonia-lyase (decarboxylating; pyruvate-forming) | H2O + H+ + O-Carbamoyl-L-serine ⇌ CO2 + 2 Ammonium + Pyruvate | cytosol | - | WP_002867558.1 | -
PGCDr: 3-Phospho-D-glycerateNAD+ 2-oxidoreductase | 3-Phospho-D-glycerate + NAD+ ⇌ 3-phosphonatooxypyruvate(3-) + H+ + NADH | cytosol | 1.1.1.95 | 885274.3.1032.peg | -
PSERT: Phosphoserine Transaminase | 3-phosphonatooxypyruvate(3-) + L-glutamate → 2-Oxoglutarate + O-Phospho-L-serine | cytosol | 2.6.1.52 | 885274.3.107_2.peg | -
PSP_L: Phosphoserine Phosphatase (L-Serine) | H2O + O-Phospho-L-serine → phosphate + L-serine | cytosol | 3.1.3.3 | 885274.3.150_4.peg or 885274.3.370_4.peg | -